Path2Models BMID000000141902: Selenocompound metabolism
Organism: Methanococcus aeolicus (strain Nankai-3 / ATCC BAA-1280)
8 reactions and 9 genes.
The model assigns no subsystems; reactions are grouped by the KEGG pathway of their KEGG reaction, so a group may be only a fragment of its pathway. Arrows are two-way because the pipeline did not curate directions.

1. Hydrogen selenide:NADP+ oxidoreductase, EC 1.8.1.2, 1.8.1.9
   2 H(+) + 3 H2O + 3 NADP(+) + hydrogen selenide ⇌ 5 H(+) + selenous acid + 3 NADPH  (intracellular)
   Genes: trxR
   KEGG R03596

2. ATP:selenide, water phosphotransferase, EC 2.7.9.3
   H2O + ATP + hydrogen selenide ⇌ H(+) + selenophosphate + AMP + phosphate  (intracellular)
   Genes: selD or MetaCyc_GHVZ_727_MONOMER
   KEGG R03595

3. selenophosphate:O-phospho-L-seryl-tRNA(Sec) selenium transferase, EC 2.9.1.2
   selenophosphate + H2O + O-Phosphoseryl-tRNA(Sec) ⇌ 2 phosphate + L-selenocysteinyl-tRNA(Sec)  (intracellular)
   Genes: spcS
   KEGG R08224

4. selenophosphate:L-seryl-tRNASec selenium transferase, EC 2.9.1.1
   H(+) + phosphate + L-selenocysteinyl-tRNA(Sec) ⇌ selenophosphate + L-seryl-tRNA(Sec)  (intracellular)
   Genes: MAEO_RS05925 or MetaCyc_GHVZ_1192_MONOMER
   KEGG R08219

5. L-seryl-tRNA(Sec) kinase, EC 2.7.1.164
   ATP + L-seryl-tRNA(Sec) ⇌ O-Phosphoseryl-tRNA(Sec) + ADP  (intracellular)
   Genes: pstK
   KEGG R08223

6. Selenomethionine:tRNAMet ligase (AMP-forming), EC 6.1.1.10
   diphosphate(3-) + AMP + Sem-tRNA(Met) ⇌ L-selenomethionine + ATP + tRNA(Met)  (intracellular)
   Genes: metG
   KEGG R04773

7. 5-methyltetrahydropteroyltri-L-glutamate:L-selenohomocysteine Se-methyltransferase, EC 2.1.1.13, 2.1.1.14
   5 H(+) + L-selenomethionine + tetrahydropteroyltri-L-glutamate(4-) ⇌ 5 H(+) + selenohomocysteine + 5-methyltetrahydropteroyltri-L-glutamate(4-)  (intracellular)
   Genes: MAEO_RS04680
   KEGG R09365

8. methaneselenol:NADP+ oxidoreductase, EC 1.8.1.9
   2 H2O + 2 NADP(+) + methylselenol ⇌ 2 H(+) + Methylselenic acid + 2 NADPH  (intracellular)
   Genes: trxR
   KEGG R09372